SRR9274929.asm1 (Gibbons-Lab/2021_microbiome_course_data): Alternate Carbon and Nitrogen source, Amines and Polyamines Metabolism
Organism: an organism or community that the file does not name
11 reactions and 1 gene.
The model file names no subsystems; reactions are grouped by the subsystem or pathway that their identifiers have in BiGG, VMH, KEGG or MetaCyc, so a group may be only a fragment of its pathway.

1. CHOLINE-SULFATASE-RXN, EC 3.1.6.6
   Choline sulfate + H2O => Choline + H+ + Sulfate  (cytosol)

2. Creatinase
   Creatine cytosol + H2O => Sarcosine + Urea  (cytosol)

3. Sarcosine oxidase  tetrahydrofolate dependent
   O2 + Sarcosine + 5,6,7,8-Tetrahydrofolate => Glycine + Hydrogen peroxide + 5,10-Methylenetetrahydrofolate  (cytosol)

4. Carnitine 3 dehydrogenase
   L-Carnitine + NAD+ => 3 dehydrocarnitine + H+ + NADH  (cytosol)

5. 3 oxoacid CoA transferase  Succinyl CoA dehydrocarnitine
   3 dehydrocarnitine + Succinyl-CoA => 3 dehydrocarnitine coenzyme A + Succinate  (cytosol)

6. Glycine betaine CoA C acetyltransferase
   CoA + 3 dehydrocarnitine coenzyme A <=> Acetyl-CoA + Glycine betaine coenzyme A  (cytosol)

7. Glycine betaine CoA thioesterase
   Glycine betaine coenzyme A + H2O => CoA + Glycine betaine + H+  (cytosol)

8. Creatinine iminohydrolase
   Creatinine + H2O + H+ => N Methylhydantoin + Ammonium  (cytosol)
   Genes: k141_1634_40

9. N methylhydantoinase  ATP hydrolysing
   ATP + 2 H2O + N Methylhydantoin => N Carbamoylsarcosine + ADP + 2 H+ + Phosphate  (cytosol)

10. N carbamoylsarcosine amidohydrolase
   N Carbamoylsarcosine + H2O + 2 H+ => CO2 + Ammonium + Sarcosine  (cytosol)

11. Gamma glutamyl gamma aminobutyric acid dehydrogenase
   Gamma-glutamyl-gamma-butyraldehyde + H2O + NAD+ <=> Gamma-glutamyl-gamma aminobutyric acid + 2 H+ + NADH  (cytosol)